Cardiolipin Biosynthesis CL(a-13:0/a-15:0/a-15:0/i-19:0)[rac] (SMP0590656)

Organism: Rattus norvegicus
Category: Metabolite Pathway / Metabolic
Propagated by homology from SMP0359825

Description
Cardiolipin (CL) is an important component of the inner mitochondrial membrane where it constitutes about 20% of the total lipid composition. It is essential for the optimal function of numerous enzymes that are involved in mitochondrial energy metabolism (Wikipedia). Cardiolipin biosynthesis occurs mainly in the mitochondria, but there also exists an alternative synthesis route for CDP-diacylglycerol that takes place in the endoplasmic reticulum. This second route may supplement this pathway. All membrane-localized enzymes are coloured dark green in the image. First, dihydroxyacetone phosphate (or glycerone phosphate) from glycolysis is used by the cytosolic enzyme glycerol-3-phosphate dehydrogenase [NAD(+)] to synthesize sn-glycerol 3-phosphate. Second, the mitochondrial outer membrane enzyme glycerol-3-phosphate acyltransferase esterifies an acyl-group to the sn-1 position of sn-glycerol 3-phosphate to form 1-acyl-sn-glycerol 3-phosphate (lysophosphatidic acid or LPA). Third, the enzyme 1-acyl-sn-glycerol-3-phosphate acyltransferase converts LPA into phosphatidic acid (PA or 1,2-diacyl-sn-glycerol 3-phosphate) by esterifying an acyl-group to the sn-2 position of the glycerol backbone. PA is then transferred to the inner mitochondrial membrane to continue cardiolipin synthesis. Fourth, magnesium-dependent phosphatidate cytidylyltransferase catalyzes the conversion of PA into CDP-diacylglycerol. Fifth, CDP-diacylglycerol--glycerol-3-phosphate 3-phosphatidyltransferase synthesizes phosphatidylglycerophosphate (PGP). Sixth, phosphatidylglycerophosphatase and protein-tyrosine phosphatase dephosphorylates PGP to form phosphatidylglycerol (PG). Last, cardiolipin synthase catalyzes the synthesis of cardiolipin by transferring a phosphatidyl group from a second CDP-diacylglycerol to PG. It requires a divalent metal cation cofactor.

References
PMID 15057822, PMID 22673903, PMID 15489334, PMID 15632090